AGORA2 Clostridioides difficile QCD 76w55: Alanine and aspartate metabolism
Organism: Clostridioides difficile QCD 76w55
13 reactions and 13 genes.

1. N-Acetyl-L-Aspartate Amidohydrolase, EC 3.5.1.15
   N-acetyl-L-aspartate(2-) + H2O → Acetate + L-aspartate  (cytosol)
   Genes: UAA_RS0208720

2. Argininosuccinate Synthase, EC 6.3.4.5
   L-aspartate + ATP + L-citrulline → AMP + N(omega)-(L-Arginino)succinate + H+ + Diphosphate  (cytosol)
   Genes: 479832.7.1403_23.peg

3. Argininosuccinate Lyase, EC 4.3.2.1
   N(omega)-(L-Arginino)succinate ⇌ L-arginine + Fumarate  (cytosol)
   Genes: 479832.7.2077_26.peg or 479832.7.866_25.peg

4. Asparagine Synthase (Glutamine-Hydrolysing), EC 6.3.5.4
   L-aspartate + ATP + L-glutamine + H2O → AMP + L-asparagine + L-glutamate + H+ + Diphosphate  (cytosol)
   Genes: 479832.7.1246_12.peg or 479832.7.3588_11.peg

5. L-Asparagine Amidohydrolase / Cyanoamino Acid Metabolism / Nitrogen Metabolism Ec:3.5.1.1 Ec:3.5.1.38
   L-asparagine + H2O → L-aspartate + Ammonium  (cytosol)
   Genes: 479832.7.2093_15.peg

6. asparagine synthetase, EC 6.3.1.1
   L-aspartate + ATP + Ammonium → AMP + L-asparagine + H+ + Diphosphate  (cytosol)
   Genes: 479832.7.2324.peg

7. L-aspartate 4-carboxy-lyase (L-alanine-forming), EC 4.1.1.12
   L-aspartate + H+ ⇌ L-alanine + CO2  (cytosol)
   Genes: 479832.7.2092.peg

8. Alanine glyoxylate aminotransferase (irreversible), EC 2.6.1.44
   L-alanine + glyoxylate → Glycine + Pyruvate  (cytosol)
   Genes: unknown gene and UAA_RS0206655

9. L-alanine dehydrogenase, EC 1.4.1.1
   L-alanine + H2O + NAD+ → H+ + NADH + Ammonium + Pyruvate  (cytosol)

10. Alanine Racemase, EC 5.1.1.1
   L-alanine ⇌ D-alanine  (cytosol)
   Genes: 479832.7.3060.peg

11. D-alanine--D-alanine ligase (EC 6.3.2.4)
   2 D-alanine + ATP → ADP + D-Alanyl-D-alanine + H+ + phosphate  (cytosol)

12. L-aspartase, EC 4.3.1.1
   L-aspartate → Fumarate + Ammonium  (cytosol)

13. Aspartate Transaminase, EC 2.6.1.1
   2-Oxoglutarate + L-aspartate ⇌ L-glutamate + Oxaloacetate  (cytosol)
   Genes: 479832.7.1946.peg or 479832.7.2460.peg